AGORA2 Escherichia coli 96 0109: CoA synthesis
Organism: Escherichia coli 96 0109
13 reactions and 12 genes.

- ATP + pantetheine <=> ADP + H+ + Pantetheine 4-phosphate in the cytosol. ATP:Pantothenate 4-Phosphotransferase (EC 2.7.1.33), encoded by 1005414.3.4910_7.peg.
- ATP + H+ + Pantetheine 4-phosphate => Dephospho-CoA + Diphosphate in the cytosol. Phosphopantetheine Adenylyltransferase (Ec 2.7.7.3), encoded by 1005414.3.4519_15.peg.
- ATP + Dephospho-CoA => ADP + CoA + H+ in the cytosol. Dephospho Coenzyme A Kinase (EC 2.7.1.24), encoded by 1005414.3.237_12.peg.
- 2-Dehydropantoate <=> 3-methyl-2-oxobutanoate + formaldehyde in the cytosol. 2 dehydropantoate formaldehyde lyase 3 methyl 2 oxobutanoate forming, encoded by BE05_RS26795.
- 3-methyl-2-oxobutanoate + H2O + 5,10-Methylenetetrahydrofolate => 2-Dehydropantoate + 5,6,7,8-Tetrahydrofolate in the cytosol. 3-methyl-2-oxobutanoate hydroxymethyltransferase (EC 2.1.2.11), encoded by 1005414.3.269.peg.
- 2-Dehydropantoate + H+ + NADPH => NADP+ + (R)-Pantoate in the cytosol. 2-dehydropantoate 2-reductase (EC 1.1.1.169), encoded by 1005414.3.621.peg.
- beta-alanine + ATP + (R)-Pantoate => AMP + H+ + (R)-Pantothenate + Diphosphate in the cytosol. pantothenate synthase (EC 6.3.2.1), encoded by 1005414.3.268.peg.
- ATP + (R)-Pantothenate => D-4-Phosphopantothenate + ADP + H+ in the cytosol. Pantothenate Kinase (EC 2.7.1.33), encoded by 1005414.3.4910_7.peg.
- D-4-Phosphopantothenate + ATP + L-cysteine => N-((R)-4-Phosphopantothenoyl)-L-cysteine + AMP + H+ + Diphosphate in the cytosol. Phosphopantothenate-Cysteine Ligase (EC 6.3.2.-, 6.3.2.5), encoded by BE05_RS24530.
- N-((R)-4-Phosphopantothenoyl)-L-cysteine + H+ => CO2 + Pantetheine 4-phosphate in the cytosol. Phosphopantothenoylcysteine Decarboxylase (EC 4.1.1.36), encoded by 1005414.3.4524.peg.
- D-4-Phosphopantothenate + CTP + L-cysteine => N-((R)-4-Phosphopantothenoyl)-L-cysteine + CMP + H+ + Diphosphate in the cytosol. (R)-4-Phosphopantothenate:L-Cysteine Ligase Ec:6.3.2.5, encoded by 1005414.3.4524.peg.
- apoprotein + CoA => acyl carrier protein + H+ + adenosine 3,5-bismonophosphate(4-) in the cytosol. acyl-carrier protein synthase (EC 2.7.8.7), encoded by BE05_RS07650 or BE05_RS18755.
- acyl carrier protein + H2O => apoprotein + H+ + Pantetheine 4-phosphate in the cytosol. [acyl-carrier-protein] phosphodiesterase (EC 3.1.4.14), encoded by BE05_RS03265.